AGORA2 Staphylococcus epidermidis UC7032: Flavonoid, isoflavonoid, and polyphenol metabolism
Organism: Staphylococcus epidermidis UC7032
16 reactions and 15 genes.

reaction | equation | compartment | EC | gene rule | PMID
AMZMT: S-Adenosyl-L-methionine:zymosterol C-methyltransferase | S-Adenosyl-L-methionine + zymosterol <=> S-Adenosyl-L-homocysteine + Fecosterol + H+ | cytosol | - | L086_RS10315 or WP_038812384.1 | -
CARTNLMT: S-Adenosyl-L-methionine: Cycloartenol Methyltransferase | S-Adenosyl-L-methionine + Cycloartenol <=> 24-Methylenecycloartanol + S-Adenosyl-L-homocysteine + H+ | cytosol | - | L086_RS10315 or WP_038812384.1 | -
MDHHTMT: S-adenosyl-L-methionine:16-methoxy-2,3-dihydro-3-hydroxytabersonine N-methyltransferase | 16-Methoxy-2,3-dihydro-3-hydroxytabersonine + S-Adenosyl-L-methionine <=> S-Adenosyl-L-homocysteine + Deacetoxyvindoline + H+ | cytosol | - | WP_002458255.1 or L086_RS07805 | -
DOLH: Deoxylimonate A-ring-lactonohydrolase | Deoxylimonate + H2O <=> Deoxylimononic acid D-ring-lactone + H+ | cytosol | - | WP_002446716.1 or L086_RS05290 or WP_038812983.1 or L086_RS03230 | -
HCCOAHCLT: hydroxycinnamoyl-CoA:anthocyanidin 3,5-diglucoside 5-O-glucoside-6-O-hydroxycinnamoyltransferase | Caffeoyl-CoA + Pelargonidin 3,5-di-beta-D-glucoside <=> CoA + H+ + Pelargonidin 3-glucoside 5-caffeoylglucoside | cytosol | - | L086_RS00550 | -
HCCOAHCMLT: hydroxycinnamoyl-CoA:anthocyanidin 3,5-diglucoside 5-O-glucoside-6-O-hydroxycinnamoyltransferase | Caffeoyl-CoA + Delphinidin 3,5-diglucoside <=> CoA + Delphinidin 3-glucoside 5-caffoyl-glucoside + H+ | cytosol | - | L086_RS00550 | -
HCCOAHCT: hydroxycinnamoyl-CoA:anthocyanidin 3,5-diglucoside 5-O-glucoside-6-O-hydroxycinnamoyltransferase | 4-coumaroyl-CoA(4-) + Pelargonidin 3,5-di-beta-D-glucoside <=> Pelargonidin 3-O-beta-D-glucoside 5-O-(6-coumaroyl-beta-D-glucoside) + CoA | cytosol | - | L086_RS00550 | -
HCLCOAHCT: hydroxycinnamoyl-CoA:anthocyanidin 3,5-diglucoside 5-O-glucoside-6-O-hydroxycinnamoyltransferase | 4-coumaroyl-CoA(4-) + Delphinidin 3,5-diglucoside <=> Delphinidin 3-O-beta-D-glucoside 5-O-(6-coumaroyl-beta-D-glucoside) + CoA | cytosol | - | L086_RS00550 | -
HCMLCOAHCLT: hydroxycinnamoyl-CoA:anthocyanidin 3,5-diglucoside 5-O-glucoside-6-O-hydroxycinnamoyltransferase | Caffeoyl-CoA + Cyanin <=> Cyanidin 3-glucoside 5-caffeoylglucoside + CoA + H+ | cytosol | - | L086_RS00550 | -
HCMLCOAHCT: hydroxycinnamoyl-CoA:anthocyanidin 3,5-diglucoside 5-O-glucoside-6-O-hydroxycinnamoyltransferase | 4-coumaroyl-CoA(4-) + Cyanin <=> Cyanidin 3-O-beta-D-glucoside 5-O-(6-coumaroyl-beta-D-glucoside) + CoA | cytosol | - | L086_RS00550 | -
MBFRLAAH: 4-Methylumbelliferyl-acetate acylhydrolase | 4-Methylumbelliferyl acetate + H2O <=> Acetate + H+ + Hymecromone | cytosol | - | WP_038812934.1 | -
MNDLTOR: (R)-mandelate:NAD+ 2-oxidoreductase | NAD+ + (R)-Mandelate <=> Benzoylformate + H+ + NADH | cytosol | - | WP_002487000.1 or L086_RS10140 | -
RCTRNLOR: (R)-(+)-Citronellal:NAD+ Oxidoreductase | H2O + NAD+ + (R)-(+)-Citronellal <=> Citronellate + 2 H+ + NADH | cytosol | - | WP_002487000.1 or L086_RS10140 | -
SCTRNLOR: (S)-(-)-Citronellal:NAD+ Oxidoreductase | H2O + NAD+ + (S)-3,7-Dimethyloct-6-enal <=> Citronellate + 2 H+ + NADH | cytosol | - | L086_RS10140 or WP_002487000.1 | -
VXNTHNNI: violaxanthin-neoxanthin isomerase (epoxide-opening) | Violaxanthin <=> Neoxanthin | cytosol | - | WP_038812739.1 or L086_RS07240 or WP_038812598.1 | -
VXTHNNXI: violaxanthin-neoxanthin isomerase (epoxide-opening) | 9-cis-Neoxanthin <=> 9-cis-Violaxanthin | cytosol | - | WP_038812739.1 or WP_038812598.1 or L086_RS07240 | -

Genes: L086_RS10315, WP_038812384.1, WP_002446716.1, L086_RS05290, WP_038812983.1, L086_RS03230, L086_RS00550, WP_038812934.1, WP_002458255.1, L086_RS07805, WP_002487000.1, L086_RS10140, WP_038812739.1, L086_RS07240, WP_038812598.1